Redox Metabolism in an organism or community that the file does not name
Subsystem of SRR9206149.asm1 (Gibbons-Lab/2021_microbiome_course_data), a genome-scale metabolic model of an organism or community that the file does not name. It holds 7 reactions and 7 genes.
The model file names no subsystems; reactions are grouped by the subsystem or pathway that their identifiers have in BiGG, VMH, KEGG or MetaCyc, so a group may be only a fragment of its pathway.

1. Aldehyde dehydrogenase  formaldehyde  NAD, EC 1.2.1.46
   Formaldehyde + H2O + NAD+ -> Formate + 2 H+ + NADH  (cytosol)
   Genes: k141_109_116 or k141_123_4

2. CYTBD2
   2 H+ [cytosol] + Menaquinol 8 [cytosol] + 0.5 O2 [cytosol] -> H2O [cytosol] + 2 H+ [extracellular space] + Menaquinone 8 [cytosol]
   Genes: k141_61_63

3. MYCTR
   2 Mycothiol (reduced) + NADP+ <-> H+ + Mycothiol (oxidized - dimer) + NADPH  (cytosol)
   Genes: k141_139_31

4. MYCTR2
   Oxidized glutathione + 2 Mycothiol (reduced) -> 2 Reduced glutathione + Mycothiol (oxidized - dimer)  (cytosol)
   Genes: k141_139_31

5. Nitronate Monooxygenase
   Ethanolamine + Reduced FMN + O2 -> Acetaldehyde + FMN C17H19N4O9P + Nitrite + 6 H+  (cytosol)
   Genes: k141_124_16 or k141_139_44

6. CMCBTFL
   Carboxymycobactin T (R=8 carbon, final carbon is carboxyl group) [cytosol] + Iron (Fe3+) [extracellular space] -> Iron(III) chelated carboxymycobactin T (R=8 carbon, final carbon is carboxyl group) [cytosol]
   Genes: k141_15_23

7. CMCBTFU
   Iron(III) chelated carboxymycobactin T (R=8 carbon, final carbon is carboxyl group) -> Carboxymycobactin T (R=8 carbon, final carbon is carboxyl group) + Iron (Fe3+) + H+  (cytosol)
   Genes: k141_15_23